One subsystem of AGORA2 Bacillus cereus NVH0597 99, a genome-scale metabolic model of Bacillus cereus NVH0597 99, version 2.01: 19 reactions and 9 genes.

1. alpha-amino acid:NAD+ oxidoreductase (deaminating)
   alpha-Amino acid + H2O + NAD+ <-> 2-Oxocarboxylate + NADH + Ammonium  (cytosol)
   Genes: WP_001162675.1 or BC059799_RS22640

2. Hydrolysis of L-alanyl-L-aspartate, EC 3.4.11.23
   L-alanyl-L-aspartate + H2O <-> L-alanine + L-aspartate  (cytosol)
   Genes: (WP_001989795.1 or BC059799_RS09345 or BC059799_RS27670 or BC059799_RS19760) or BC059799_RS17325 or BC059799_RS22815 or BC059799_RS26790

3. Hydrolysis of L-alanyl-L-glutamine, EC 3.4.11.23
   L-alanyl-L-glutamine + H2O <-> L-alanine + L-glutamine  (cytosol)
   Genes: (BC059799_RS09345 or WP_001989795.1 or BC059799_RS19760 or BC059799_RS27670) or BC059799_RS17325 or BC059799_RS22815 or BC059799_RS26790

4. Hydrolysis of L-alanyl-L-glutamate, EC 3.4.11.23
   L-alanyl-L-glutamate + H2O <-> L-alanine + L-glutamate  (cytosol)
   Genes: (BC059799_RS19760 or BC059799_RS27670 or BC059799_RS09345 or WP_001989795.1) or BC059799_RS17325 or BC059799_RS22815 or BC059799_RS26790

5. Hydrolysis of L-alanylglycine, EC 3.4.11.23
   L-alanylglycine + H2O <-> L-alanine + Glycine  (cytosol)
   Genes: (BC059799_RS09345 or WP_001989795.1 or BC059799_RS19760 or BC059799_RS27670) or BC059799_RS17325 or BC059799_RS22815 or BC059799_RS26790

6. Hydrolysis of L-alanyl-L-histidine, EC 3.4.11.23
   L-alanyl-L-histidine + H2O <-> L-alanine + L-histidine  (cytosol)
   Genes: (BC059799_RS09345 or WP_001989795.1 or BC059799_RS19760 or BC059799_RS27670) or BC059799_RS17325 or BC059799_RS22815 or BC059799_RS26790

7. Hydrolysis of L-alanyl-L-leucine, EC 3.4.11.23
   L-alanyl-L-leucine + H2O <-> L-alanine + L-leucine  (cytosol)
   Genes: (BC059799_RS09345 or WP_001989795.1 or BC059799_RS19760 or BC059799_RS27670) or BC059799_RS17325 or BC059799_RS22815 or BC059799_RS26790

8. Hydrolysis of L-alanyl-L-threonine, EC 3.4.11.23
   L-alanyl-L-threonine + H2O <-> L-alanine + L-threonine  (cytosol)
   Genes: (BC059799_RS27670 or BC059799_RS19760 or WP_001989795.1 or BC059799_RS09345) or BC059799_RS17325 or BC059799_RS22815 or BC059799_RS26790

9. Hydrolysis of L-methionyl-L-alanine, EC 3.4.11.23
   H2O + L-methionyl-L-alanine <-> L-alanine + L-methionine  (cytosol)
   Genes: (WP_001989795.1 or BC059799_RS09345 or BC059799_RS27670 or BC059799_RS19760) or BC059799_RS17325 or BC059799_RS22815 or BC059799_RS26790

10. Hydrolysis of Glycyl-L-methionine, EC 3.4.11.23
   Glycyl-L-methionine + H2O <-> Glycine + L-methionine  (cytosol)
   Genes: (WP_001989795.1 or BC059799_RS09345 or BC059799_RS27670 or BC059799_RS19760) or BC059799_RS17325 or BC059799_RS22815 or BC059799_RS26790

11. Hydrolysis of Glycyl-L-asparagine, EC 3.4.11.23
   Glycyl-L-asparagine + H2O <-> L-asparagine + Glycine  (cytosol)
   Genes: (BC059799_RS19760 or BC059799_RS27670 or BC059799_RS09345 or WP_001989795.1) or BC059799_RS17325 or BC059799_RS22815 or BC059799_RS26790

12. Hydrolysis of Glycyl-L-aspartate, EC 3.4.11.23
   Glycyl-L-aspartate + H2O <-> L-aspartate + Glycine  (cytosol)
   Genes: (BC059799_RS09345 or WP_001989795.1 or BC059799_RS19760 or BC059799_RS27670) or BC059799_RS17325 or BC059799_RS22815 or BC059799_RS26790

13. Hydrolysis of Glycyl-L-glutamine, EC 3.4.11.23
   Glycyl-L-glutamine + H2O <-> L-glutamine + Glycine  (cytosol)
   Genes: (WP_001989795.1 or BC059799_RS09345 or BC059799_RS27670 or BC059799_RS19760) or BC059799_RS17325 or BC059799_RS22815 or BC059799_RS26790

14. Hydrolysis of Glycyl-L-glutamate, EC 3.4.11.23
   Glycyl-L-glutamate + H2O <-> L-glutamate + Glycine  (cytosol)
   Genes: (BC059799_RS09345 or WP_001989795.1 or BC059799_RS19760 or BC059799_RS27670) or BC059799_RS17325 or BC059799_RS22815 or BC059799_RS26790

15. Hydrolysis of Glycylleucine, EC 3.4.11.2
   Glycylleucine + H2O <-> Glycine + L-leucine  (cytosol)
   Genes: (WP_001989795.1 or BC059799_RS09345 or BC059799_RS27670 or BC059799_RS19760) or BC059799_RS17325 or BC059799_RS22815 or BC059799_RS26790

16. Hydrolysis of Glycylphenylalanine, EC 3.4.11.2
   Glycylphenylalanine + H2O <-> Glycine + L-phenylalanine  (cytosol)
   Genes: (WP_001989795.1 or BC059799_RS09345 or BC059799_RS27670 or BC059799_RS19760) or BC059799_RS17325 or BC059799_RS22815 or BC059799_RS26790

17. Hydrolysis of Prolylglycine, EC 3.4.13.18
   Glycylproline + H2O <-> Glycine + L-proline  (cytosol)
   Genes: (BC059799_RS19760 or BC059799_RS27670 or BC059799_RS09345 or WP_001989795.1) or BC059799_RS17325 or BC059799_RS22815 or BC059799_RS26790

18. Hydrolysis of Glycyl-L-tyrosine, EC 3.4.11.23
   Glycyl-L-tyrosine + H2O <-> Glycine + L-tyrosine  (cytosol)
   Genes: (BC059799_RS27670 or BC059799_RS19760 or WP_001989795.1 or BC059799_RS09345) or BC059799_RS17325 or BC059799_RS22815 or BC059799_RS26790

19. Gly-Cys aminopeptidase
   Gly-Cys + H2O -> L-cysteine + Glycine  (cytosol)
   Genes: (BC059799_RS09345 or WP_001989795.1 or BC059799_RS19760 or BC059799_RS27670) or BC059799_RS17325 or BC059799_RS22815 or BC059799_RS26790

Genes: WP_001162675.1, BC059799_RS22640, WP_001989795.1, BC059799_RS09345, BC059799_RS27670, BC059799_RS19760, BC059799_RS17325, BC059799_RS22815, BC059799_RS26790

Subsystem: Peptide metabolism